One subsystem of ccme_p (ZOROLOLO/Chroococcidiopsis_GEM), a genome-scale metabolic model of an organism or community that the file does not name: 7 reactions and 2 genes.

- H2O + NAD + L-Glutamate5-semialdehyde -> 2 H+ + NADH + L-Glutamate in the cytosol. L-Glutamate 5-semialdehyde:NAD+ oxidoreductase (EC 1.2.1.88), encoded by NZ_CP083761_1_3811 or NZ_CP083761_1_3982.
- L-Glutamate5-semialdehyde -> H2O + H+ + 1-Pyrroline-5-carboxylate in the cytosol. L-glutamate 5-semialdehyde dehydratase (spontaneous), no gene assigned.
- 2 H2O + NAD + 1-Pyrroline-5-carboxylate -> H+ + NADH + L-Glutamate in the cytosol. (S)-1-pyrroline-5-carboxylate:NAD+ oxidoreductase (EC 1.2.1.88), encoded by NZ_CP083761_1_3811 or NZ_CP083761_1_3982.
- 2 H2O + NADP + 1-Pyrroline-5-carboxylate -> H+ + NADPH + L-Glutamate in the cytosol. (S)-1-pyrroline-5-carboxylate:NADP+ oxidoreductase (EC 1.2.1.88), encoded by NZ_CP083761_1_3811 or NZ_CP083761_1_3982.
- 2 H2O + NAD + 3-Hydroxy-L-1-pyrroline-5-carboxylate <-> H+ + NADH + 4-Hydroxy-L-glutamate in the cytosol. L-1-Pyrroline-3-hydroxy-5-carboxylate:NAD+ oxidoreductase (EC 1.2.1.88), encoded by NZ_CP083761_1_3811 or NZ_CP083761_1_3982.
- 2 H2O + NADP + 3-Hydroxy-L-1-pyrroline-5-carboxylate <-> H+ + NADPH + 4-Hydroxy-L-glutamate in the cytosol. L-1-Pyrroline-3-hydroxy-5-carboxylate:NADP+ oxidoreductase (EC 1.2.1.88), encoded by NZ_CP083761_1_3811 or NZ_CP083761_1_3982.
- 2 H+ + NADH + 4-Hydroxy-L-glutamate <-> H2O + NAD + L-4-Hydroxyglutamatesemialdehyde in the cytosol. L-erythro-4-Hydroxyglutamate:NAD+ oxidoreductase (EC 1.2.1.88), encoded by NZ_CP083761_1_3811 or NZ_CP083761_1_3982.

Genes: NZ_CP083761_1_3811, NZ_CP083761_1_3982

Subsystem: ethylene biosynthesis II (microbes)